A KEGG organism pathway
Organism: Coccomyxa subellipsoidea (Eukaryotes > Plants > Green algae > Trebouxiophyceae)
Projected from a reference pathway through KEGG orthologs, so not all of it need apply to this organism.

## Reactions
* epsilon-Caprolactone => 6-Hydroxyhexanoic acid. epsilon-Caprolactone + H2O <=> 6-Hydroxyhexanoic acid (R03751, EC 3.1.1.17). Catalysed by gluconolactonase: COCSUDRAFT_39799.
* 6-Hydroxyhexanoic acid => Adipate semialdehyde. 6-Hydroxyhexanoic acid + NADP+ <=> Adipate semialdehyde + NADPH + H+ (R05231, EC 1.1.1.2). Catalysed by alcohol dehydrogenase (NADP+): COCSUDRAFT_48592, COCSUDRAFT_56609, COCSUDRAFT_56610.
* 1-Hydroxymethylnaphthalene => 1-Naphthaldehyde. 1-Hydroxymethylnaphthalene + NAD+ <=> 1-Naphthaldehyde + NADH + H+ (R06917, EC 1.1.1.1). Catalysed by S-(hydroxymethyl)glutathione dehydrogenase / alcohol dehydrogenase: COCSUDRAFT_53256.
* (2-Naphthyl)methanol => 2-Naphthaldehyde. (2-Naphthyl)methanol + NAD+ <=> 2-Naphthaldehyde + NADH + H+ (R06927, EC 1.1.1.1). Catalysed by S-(hydroxymethyl)glutathione dehydrogenase / alcohol dehydrogenase: COCSUDRAFT_53256.

Name of this pathway: Degradation of aromatic compounds - Coccomyxa subellipsoidea
KEGG pathway csl01220
Class: Pathway map

Microorganisms are known to be capable of degrading diverse chemical substances including man-made chemicals in the environment that are mostly aromatic compounds. This diagram illustrates combination patterns of reaction modules for biodegradation of aromatic compounds, consisting of three main types of ring dihydroxylation modules, followed by meta- or ortho-cleavage modules, together with an optional preprocessing module for converting methyl group to carboxyl group on the aromatic ring.
